One subsystem of SRR9219867.asm1 (Gibbons-Lab/2021_microbiome_course_data), a genome-scale metabolic model of an organism or community that the file does not name: 38 reactions and 47 genes.
The model file names no subsystems; reactions are grouped by the subsystem or pathway that their identifiers have in BiGG, VMH, KEGG or MetaCyc, so a group may be only a fragment of its pathway.

reaction | equation | compartment | EC | gene rule | PMID
D-alanine-D-alanine dipeptidase | D-Alanyl-D-alanine + H2O → 2 D-Alanine | cytosol | 3.4.13.22 | k141_151_20 or k141_222_33 | -
Murein D,D-endopeptidase (murein3px4p) (periplasm) | H2O + Two disacharide linked murein units, tripeptide crosslinked tetrapeptide (A2pm->D-ala) (middle of chain) → Two linked disacharide tetrapeptide and tripeptide murein units (uncrosslinked, middle of chain) | periplasm | - | k141_142_14 or k141_222_27 or k141_234_40 or k141_46_19 or k141_63_41 or k141_88_164 or k141_91_143 | -
Murein lytic transglycosylase (murein4p3p) (periplasm) | Two linked disacharide tetrapeptide and tripeptide murein units (uncrosslinked, middle of chain) → N-Acetyl-D-glucosamine(anhydrous)N-Acetylmuramyl-tripeptide + N-Acetyl-D-glucosamine(anhydrous)N-Acetylmuramyl-tetrapeptide | periplasm | - | k141_136_19 or k141_17_27 or k141_19_39 or k141_225_47 or k141_233_87 or k141_273_63 or k141_276_39 or k141_79_40 | -
N-Acetyl-D-glucosamine(anhydrous)N-Acetylmuramyl-tripeptide amidase (periplasm) | N-Acetyl-D-glucosamine(anhydrous)N-Acetylmuramyl-tripeptide + H2O → L-alanine-D-glutamate-meso-2,6-diaminoheptanedioate + N-Acetyl-D-glucosamine(anhydrous)N-Acetylmuramic acid | periplasm | - | k141_203_9 or k141_267_32 or k141_273_57 or k141_44_35 | -
Tripeptide (LalaDgluMdap) transport via ABC system (periplasm) | L-alanine-D-glutamate-meso-2,6-diaminoheptanedioate [periplasm] + ATP [cytosol] + H2O [cytosol] → L-alanine-D-glutamate-meso-2,6-diaminoheptanedioate [cytosol] + ADP [cytosol] + H+ [cytosol] + Phosphate [cytosol] | several | - | k141_142_10 or k141_142_11 or k141_142_12 or k141_142_9 or (k141_142_10 and k141_142_11 and k141_142_12 and k141_142_9) or (k141_116_10 and k141_116_6 and k141_116_7 and k141_116_8 and k141_116_9) or (k141_116_6 and k141_116_7 and k141_116_8 and k141_116_9 and k141_247_73) | -
L-alanyl-gamma-D-glutamyl-meso-diaminopimelate hydrolase | L-alanine-D-glutamate-meso-2,6-diaminoheptanedioate + H2O → Meso-2,6-Diaminoheptanedioate + L-alanine-D-glutamate | cytosol | - | k141_247_72 | -
L-alanyl-gamma-glutamate epimerase | L-alanine-D-glutamate ⇌ L-alanine-L-glutamate | cytosol | 5.1.1.20 | k141_247_71 | -
L-alanyl-gamma-L-glutamate peptidase | L-alanine-L-glutamate + H2O → L-Alanine + L-Glutamate | cytosol | 3.4.13.18 | k141_14_24 or k141_207_9 or k141_233_24 | -
UDP-N-acetylmuramate:L-alanyl-gamma-D-glutamyl-meso-diaminopimelate ligase | L-alanine-D-glutamate-meso-2,6-diaminoheptanedioate + ATP + UDP-N-acetylmuramate → ADP + H+ + Phosphate + UDP-N-acetylmuramoyl-L-alanyl-D-gamma-glutamyl-meso-2,6-diaminopimelate | cytosol | - | k141_204_19 | -
GlcNAc-anhMurNAc transport in via proton symport (periplasm) | N-Acetyl-D-glucosamine(anhydrous)N-Acetylmuramic acid [periplasm] + H+ [periplasm] → N-Acetyl-D-glucosamine(anhydrous)N-Acetylmuramic acid [cytosol] + H+ [cytosol] | several | - | k141_198_11 | -
N-Acetyl-D-glucosamine(anhydrous)N-Acetylmuramyl beta -1,4-N-acetylglucosaminidase | N-Acetyl-D-glucosamine(anhydrous)N-Acetylmuramic acid + H2O → N-Acetyl-D-glucosamine + 1,6-anhydrous-N-Acetylmuramate | cytosol | - | k141_225_37 or k141_248_13 | -
N-acetylglucosamine kinase | N-Acetyl-D-glucosamine + ATP → N-Acetyl-D-glucosamine 6-phosphate + ADP + H+ | cytosol | 2.7.1.59 | k141_225_25 | -
1,6-anhydrous-N-Acetylmuramate kinase | 1,6-anhydrous-N-Acetylmuramate + ATP + H2O → N-acetylmuramate 6-phosphate + ADP + H+ | cytosol | - | k141_234_55 or k141_234_56 | -
GlcNAc-anhMurNAc tripeptide transport in via proton symport (periplasm) | N-Acetyl-D-glucosamine(anhydrous)N-Acetylmuramyl-tripeptide [periplasm] + H+ [periplasm] → N-Acetyl-D-glucosamine(anhydrous)N-Acetylmuramyl-tripeptide [cytosol] + H+ [cytosol] | several | - | k141_198_11 | -
N-Acetyl-D-glucosamine(anhydrous)N-Acetylmuramyl-tripeptide amidase | N-Acetyl-D-glucosamine(anhydrous)N-Acetylmuramyl-tripeptide + H2O → L-alanine-D-glutamate-meso-2,6-diaminoheptanedioate + N-Acetyl-D-glucosamine(anhydrous)N-Acetylmuramic acid | cytosol | - | k141_273_57 or k141_282_4 | -
N-Acetyl-D-glucosamine(anhydrous)N-Acetylmuramyl-tripeptide beta -1,4-N-acetylglucosaminidase | N-Acetyl-D-glucosamine(anhydrous)N-Acetylmuramyl-tripeptide + H2O → N-Acetyl-D-glucosamine + 1,6-anhydrous-N-Acetylmuramyl-tripeptide | cytosol | - | k141_225_37 or k141_248_13 | -
Anhydrous-N-Acetylmuramyl-tripeptide amidase | 1,6-anhydrous-N-Acetylmuramyl-tripeptide + H2O → L-alanine-D-glutamate-meso-2,6-diaminoheptanedioate + 1,6-anhydrous-N-Acetylmuramate | cytosol | - | k141_273_57 or k141_282_4 | -
N-Acetyl-D-glucosamine(anhydrous)N-Acetylmuramyl-tetrapeptide amidase (periplasm) | N-Acetyl-D-glucosamine(anhydrous)N-Acetylmuramyl-tetrapeptide + H2O → L-alanine-D-glutamate-meso-2,6-diaminoheptanedioate-D-alanine + N-Acetyl-D-glucosamine(anhydrous)N-Acetylmuramic acid | periplasm | - | k141_203_9 or k141_267_32 or k141_273_57 or k141_44_35 | -
Tetrapeptide L,D-carboxypeptidase (periplasm) | L-alanine-D-glutamate-meso-2,6-diaminoheptanedioate-D-alanine + H2O → L-alanine-D-glutamate-meso-2,6-diaminoheptanedioate + D-Alanine | periplasm | - | k141_142_14 | -
Tetrapeptide (LalaDgluMdapDala) transport via ABC system (periplasm) | L-alanine-D-glutamate-meso-2,6-diaminoheptanedioate-D-alanine [periplasm] + ATP [cytosol] + H2O [cytosol] → L-alanine-D-glutamate-meso-2,6-diaminoheptanedioate-D-alanine [cytosol] + ADP [cytosol] + H+ [cytosol] + Phosphate [cytosol] | several | - | k141_142_10 or k141_142_11 or k141_142_12 or k141_142_9 or (k141_116_6 and k141_116_7 and k141_116_8 and k141_116_9) or (k141_142_10 and k141_142_11 and k141_142_12 and k141_142_9) or (k141_116_10 and k141_116_6 and k141_116_7 and k141_116_8 and k141_116_9) | -
Tetrapeptide L,D-carboxypeptidase | L-alanine-D-glutamate-meso-2,6-diaminoheptanedioate-D-alanine + H2O → L-alanine-D-glutamate-meso-2,6-diaminoheptanedioate + D-Alanine | cytosol | - | k141_17_26 | -
UDP-N-acetylmuramate:L-alanyl-gamma-D-glutamyl-meso-diaminopimelate-D-alanine ligase | L-alanine-D-glutamate-meso-2,6-diaminoheptanedioate-D-alanine + ATP + UDP-N-acetylmuramate → ADP + H+ + Phosphate + UDP-N-acetylmuramoyl-L-alanyl-D-gamma-glutamyl-meso-2,6-diaminopimelate-D-alanine | cytosol | - | k141_204_19 | -
UDP-N-acetylmuramoyl-L-alanyl-D-gamma-glutamyl-meso-2,6-diaminopimelate-D-alanine L,D-carboxypeptidase | H2O + UDP-N-acetylmuramoyl-L-alanyl-D-gamma-glutamyl-meso-2,6-diaminopimelate-D-alanine → D-Alanine + UDP-N-acetylmuramoyl-L-alanyl-D-gamma-glutamyl-meso-2,6-diaminopimelate | cytosol | - | k141_17_26 | -
N-Acetyl-D-glucosamine(anhydrous)N-Acetylmuramyl-tetrapeptide L,D-carboxypeptidase (periplasmic) | N-Acetyl-D-glucosamine(anhydrous)N-Acetylmuramyl-tetrapeptide + H2O → D-Alanine + N-Acetyl-D-glucosamine(anhydrous)N-Acetylmuramyl-tripeptide | periplasm | - | k141_142_14 | -
GlcNAc-anhMurNAc tetrapeptide transport in via proton symport (periplasm) | N-Acetyl-D-glucosamine(anhydrous)N-Acetylmuramyl-tetrapeptide [periplasm] + H+ [periplasm] → N-Acetyl-D-glucosamine(anhydrous)N-Acetylmuramyl-tetrapeptide [cytosol] + H+ [cytosol] | several | - | k141_198_11 | -
N-Acetyl-D-glucosamine(anhydrous)N-Acetylmuramyl-tetrapeptide amidase | N-Acetyl-D-glucosamine(anhydrous)N-Acetylmuramyl-tetrapeptide + H2O → L-alanine-D-glutamate-meso-2,6-diaminoheptanedioate-D-alanine + N-Acetyl-D-glucosamine(anhydrous)N-Acetylmuramic acid | cytosol | - | k141_273_57 or k141_282_4 | -
N-Acetyl-D-glucosamine(anhydrous)N-Acetylmuramyl-tetrapeptide L,D-carboxypeptidase | N-Acetyl-D-glucosamine(anhydrous)N-Acetylmuramyl-tetrapeptide + H2O → D-Alanine + N-Acetyl-D-glucosamine(anhydrous)N-Acetylmuramyl-tripeptide | cytosol | - | k141_17_26 | -
N-Acetyl-D-glucosamine(anhydrous)N-Acetylmuramyl-tetrapeptide beta -1,4-N-acetylglucosaminidase | N-Acetyl-D-glucosamine(anhydrous)N-Acetylmuramyl-tetrapeptide + H2O → N-Acetyl-D-glucosamine + 1,6-anhydrous-N-Acetylmuramyl-tetrapeptide | cytosol | - | k141_225_37 or k141_248_13 | -
Anhydrous-N-Acetylmuramyl-tetrapeptide amidase | 1,6-anhydrous-N-Acetylmuramyl-tetrapeptide + H2O → L-alanine-D-glutamate-meso-2,6-diaminoheptanedioate-D-alanine + 1,6-anhydrous-N-Acetylmuramate | cytosol | - | k141_273_57 or k141_282_4 | -
Anhydrous-N-Acetylmuramyl-tetrapeptide L,D-carboxypeptidase | 1,6-anhydrous-N-Acetylmuramyl-tetrapeptide + H2O → D-Alanine + 1,6-anhydrous-N-Acetylmuramyl-tripeptide | cytosol | - | k141_17_26 | -
Murein D,D-endopeptidase (murein5px4p) (periplasm) | H2O + Two disacharide linked murein units, pentapeptide crosslinked tetrapeptide (A2pm->D-ala) (middle of chain) → Two linked disacharide pentapeptide and tetrapeptide murein units (uncrosslinked, middle of chain) | periplasm | - | k141_142_14 or k141_222_27 or k141_234_40 or k141_46_19 or k141_63_41 or k141_88_164 or k141_91_143 | -
Murein D,D-endopeptidase (murein4px4px4p) (periplasm) | H2O + Three disacharide linked murein units (tetrapeptide crosslinked tetrapeptide (A2pm->D-ala) & tetrapeptide corsslinked tetrapeptide (A2pm->D-ala)) (middle of chain) → Three disacharide linked murein units (tetrapeptide crosslinked tetrapeptide (A2pm->D-ala), one uncrosslinked tetrapaptide) (middle of chain) | periplasm | - | k141_142_14 or k141_222_27 or k141_234_40 or k141_46_19 or k141_63_41 or k141_88_164 or k141_91_143 | -
Murein lytic transglycosylase (murein4px4p4p) (periplasm) | Three disacharide linked murein units (tetrapeptide crosslinked tetrapeptide (A2pm->D-ala), one uncrosslinked tetrapaptide) (middle of chain) → N-Acetyl-D-glucosamine(anhydrous)N-Acetylmuramyl-tetrapeptide + Two disacharide linked murein units, tetrapeptide corsslinked tetrapeptide (A2pm->D-ala) (middle of chain) | periplasm | - | k141_136_19 or k141_17_27 or k141_19_39 or k141_225_47 or k141_233_87 or k141_273_63 or k141_276_39 or k141_79_40 | -
Murein D,D-endopeptidase (murein4px4p) (periplasm) | H2O + Two disacharide linked murein units, tetrapeptide corsslinked tetrapeptide (A2pm->D-ala) (middle of chain) → Two linked disacharide tetrapeptide murein units (uncrosslinked, middle of chain) | periplasm | - | k141_142_14 or k141_222_27 or k141_234_40 or k141_46_19 or k141_63_41 or k141_88_164 or k141_91_143 | -
Murein lytic transglycosylase (murein4p4p) (periplasm) | Two linked disacharide tetrapeptide murein units (uncrosslinked, middle of chain) → 2 N-Acetyl-D-glucosamine(anhydrous)N-Acetylmuramyl-tetrapeptide | periplasm | - | k141_136_19 or k141_17_27 or k141_19_39 or k141_225_47 or k141_233_87 or k141_273_63 or k141_276_39 or k141_79_40 | -
Murein L,D-endopeptidase (murein3px3p) (periplasm) | H2O + Two disacharide linked murein units, tripeptide crosslinked tripeptide (A2pm->A2pm) (middle of chain) → Two linked disacharide tripeptide murein units (uncrosslinked, middle of chain) | periplasm | - | k141_134_37 or k141_88_164 or k141_88_74 or k141_91_143 | -
Murein lytic transglycosylase (murein3p3p) (periplasm) | Two linked disacharide tripeptide murein units (uncrosslinked, middle of chain) → 2 N-Acetyl-D-glucosamine(anhydrous)N-Acetylmuramyl-tripeptide | periplasm | - | k141_136_19 or k141_17_27 or k141_19_39 or k141_225_47 or k141_233_87 or k141_273_63 or k141_276_39 or k141_79_40 | -
Murein L,D-endopeptidase (murein5px3p) (periplasm) | H2O + Two disacharide linked murein units, pentapeptide corsslinked tripeptide (A2pm->A2pm) (middle of chain) → Two linked disacharide pentapeptide and tripeptide murein units (uncrosslinked, middle of chain) | periplasm | - | k141_134_37 or k141_88_164 or k141_88_74 or k141_91_143 | -

Subsystem: Murein Recycling